Pseudomonas_E_iridis_S35_bc30_testmultiplegenomes (TheMEMOLab/SalmonMicrobialGenomeAtlas_SMGA): Starch and sucrose metabolism
Organism: an organism or community that the file does not name
12 reactions and 6 genes.

1. 1,4-beta-D-Glucan glucohydrolase, EC 3.2.1.21, 3.2.1.74
   cellobiose + H2O → 2 D-glucose  (cytosol)
   Genes: Pseudomonas_E_iridis_S35_bc30__testmultiplegenomes.RAST.CDS.4186

2. Maltose phosphorylase
   Maltose + phosphate ⇌ beta D-Glucose 1-phosphate + D-glucose  (cytosol)
   Genes: Pseudomonas_E_iridis_S35_bc30__testmultiplegenomes.RAST.CDS.5177

3. maltose trehalose isomerase, EC 5.4.99.16
   Trehalose ⇌ Maltose  (cytosol)
   Genes: Pseudomonas_E_iridis_S35_bc30__testmultiplegenomes.RAST.CDS.2812

4. Amylomaltase (maltotriose), EC 2.4.1.25
   Maltose + maltotriose → D-glucose + Maltotetraose  (cytosol)
   Genes: Pseudomonas_E_iridis_S35_bc30__testmultiplegenomes.RAST.CDS.2797

5. Amylomaltase (maltotetraose), EC 2.4.1.25
   Maltose + Maltotetraose → D-glucose + maltopentaose  (cytosol)
   Genes: Pseudomonas_E_iridis_S35_bc30__testmultiplegenomes.RAST.CDS.2797

6. Amylomaltase (maltopentaose), EC 2.4.1.25
   Maltose + maltopentaose → D-glucose + Maltohexaose  (cytosol)
   Genes: Pseudomonas_E_iridis_S35_bc30__testmultiplegenomes.RAST.CDS.2797

7. Amylomaltase (maltohexaose), EC 2.4.1.25
   Maltose + Maltohexaose → D-glucose + maltoheptaose  (cytosol)
   Genes: Pseudomonas_E_iridis_S35_bc30__testmultiplegenomes.RAST.CDS.2797

8. Maltodextrin phosphorylase (maltohexaose), EC 2.4.1.1
   Maltohexaose + phosphate ⇌ D-Glucose 1-phosphate + maltopentaose  (cytosol)
   Genes: Pseudomonas_E_iridis_S35_bc30__testmultiplegenomes.RAST.CDS.5177

9. Glucose-1-phosphate cytidylyltransferase (EC 2.7.7.33)
   CTP + D-Glucose 1-phosphate + H+ ⇌ CDPglucose + Diphosphate  (cytosol)
   Genes: Pseudomonas_E_iridis_S35_bc30__testmultiplegenomes.RAST.CDS.3987

10. Maltodextrin phosphorylase (maltopentaose), EC 2.4.1.1
   maltopentaose + phosphate ⇌ D-Glucose 1-phosphate + Maltotetraose  (cytosol)
   Genes: Pseudomonas_E_iridis_S35_bc30__testmultiplegenomes.RAST.CDS.5177

11. maltodextrin phosphorylase
   Maltotetraose + phosphate → D-Glucose 1-phosphate + maltotriose  (cytosol)
   Genes: Pseudomonas_E_iridis_S35_bc30__testmultiplegenomes.RAST.CDS.5177

12. trehalose-6-phosphate hydrolase, EC 3.2.1.122, 3.2.1.93
   H2O + alpha,alpha-Trehalose 6-phosphate → D-Glucose 6-phosphate + D-glucose  (cytosol)
   Genes: Pseudomonas_E_iridis_S35_bc30__testmultiplegenomes.RAST.CDS.915

Genes: Pseudomonas_E_iridis_S35_bc30__testmultiplegenomes.RAST.CDS.2797, Pseudomonas_E_iridis_S35_bc30__testmultiplegenomes.RAST.CDS.4186, Pseudomonas_E_iridis_S35_bc30__testmultiplegenomes.RAST.CDS.3987, Pseudomonas_E_iridis_S35_bc30__testmultiplegenomes.RAST.CDS.5177, Pseudomonas_E_iridis_S35_bc30__testmultiplegenomes.RAST.CDS.2812, Pseudomonas_E_iridis_S35_bc30__testmultiplegenomes.RAST.CDS.915